327277.0 (lanl/friendlyNets): Pentose and glucuronate interconversions
Organism: Bifidobacterium crudilactis
6 reactions and 10 genes.
The model file names no subsystems; reactions are grouped by the subsystem or pathway that their identifiers have in BiGG, VMH, KEGG or MetaCyc, so a group may be only a fragment of its pathway.

reaction | equation | compartment | EC | gene rule | PMID
rxn01199_c0: ATP:D-xylulose 5-phosphotransferase | D-Lyxulose + ATP => D-Xylulose5-phosphate + ADP + H+ | cytosol | 2.7.1.17 | NLT78930.1 or NLT79805.1 or NLT79106.1 | -
rxn04082_c0: L-ribulose-5-phosphate 4-epimerase | L-ribulose-5-phosphate <=> D-Xylulose5-phosphate | cytosol | 5.1.3.4 | NLT78928.1 | -
rxn00213_c0: UTP:alpha-D-glucose-1-phosphate uridylyltransferase | UTP + Glucose-1-phosphate => PPi + UDP-glucose | cytosol | 2.7.7.9 | NLT78823.1 | -
rxn00211_c0: UDP-glucose:NAD+ 6-oxidoreductase | 2 NAD + UDP-glucose + H2O <=> 2 NADH + UDPglucuronate + 3 H+ | cytosol | 1.1.1.22 | NLT80375.1 | -
rxn02321_c0: L-ribulose-5-phosphate 3-epimerase | L-ribulose-5-phosphate <=> L-Xylulose 5-phosphate | cytosol | 5.-.-.-, 5.1.3.1, 5.1.3.22 | NLT78929.1 | -
rxn01291_c0: L-Arabitol:NADP+ 1-oxidoreductase | L-Lyxitol + NADP <=> L-Arabinose + NADPH + H+ | cytosol | 1.1.1.21 | NLT79149.1 or NLT79334.1 or NLT78966.1 | -